One subsystem of Path2Models BMID000000142119, a genome-scale metabolic model of Leptolyngbya sp. PCC 7376: 1 reaction and 1 gene.
The model assigns no subsystems; reactions are grouped by the KEGG pathway of their KEGG reaction, so a group may be only a fragment of its pathway. Arrows are two-way because the pipeline did not curate directions.

- indole + D-glyceraldehyde 3-phosphate <=> (1S,2R)-1-C-(indol-3-yl)glycerol 3-phosphate(2-) in the intracellular. (1S,2R)-1-C-(indol-3-yl)glycerol 3-phosphate D-glyceraldehyde-3-phosphate-lyase (EC 4.1.2.8, 4.2.1.20), encoded by Lepto7376_1982. KEGG R02340.

Subsystem: Benzoxazinoid biosynthesis